One subsystem of Pseudomonas_SEED_model (SystemsBioinformatics/pub-data), a genome-scale metabolic model of Pseudomonas putida KT2440: 4 reactions and 3 genes.
The model file names no subsystems; reactions are grouped by the subsystem or pathway that their identifiers have in BiGG, VMH, KEGG or MetaCyc, so a group may be only a fragment of its pathway.

- S-Adenosyl-L-methionine + Cycloartenol <=> H+ + S-Adenosyl-homocysteine + 24-Methylenecycloartanol in the cytosol_0. R07481 (EC 2.1.1.41), encoded by PP_5141. PROTEIN_ASSOCIATION:PP_5141
- S-Adenosyl-L-methionine + Zymosterol <=> H+ + S-Adenosyl-homocysteine + Fecosterol in the cytosol_0. S Adenosyl L methionine zymosterol C methyltransferase (EC 2.1.1.41), encoded by PP_5141. PROTEIN_ASSOCIATION:PP_5141
- Squalene 2,3-oxide <=> Lanosterol in the cytosol_0. S 2 3 Epoxysqualene mutase cyclizing lanosterol forming (EC 5.4.99.7), encoded by PP_3715. PROTEIN_ASSOCIATION:PP_3715
- H2O + Cholesterol ester <=> H+ + Carboxylic acid + Cholesterol in the cytosol_0. cholesterol ester acylhydrolase (EC 3.1.1.13), encoded by PP_1170. PROTEIN_ASSOCIATION:PP_1170

Subsystem: Steroid biosynthesis